Monobactam biosynthesis in an organism or community that the file does not name
Subsystem of BPE_RA3 (Devlin-Moyer/macaw), a genome-scale metabolic model of an organism or community that the file does not name. It holds 4 reactions and 6 genes.

1. 2,3,4,5-tetrahydrodipicolinate:NAD+ 4-oxidoreductase (R04198), EC 1.17.1.8
   H2O + NAD+ + 2,3,4,5-Tetrahydrodipicolinate <=> NADH + H+ + (2S,4S)-4-Hydroxy-2,3,4,5-tetrahydrodipicolinate  (system)
   Genes: BP2509

2. 2,3,4,5-tetrahydrodipicolinate:NADP+ 4-oxidoreductase (R04199), EC 1.17.1.8
   H2O + NADP+ + 2,3,4,5-Tetrahydrodipicolinate <=> NADPH + H+ + (2S,4S)-4-Hydroxy-2,3,4,5-tetrahydrodipicolinate  (system)
   Genes: BP2509

3. L-aspartate-4-semialdehyde hydro-lyase [adding pyruvate and cyclizing; (2S,4S)-4-hydroxy-2,3,4,5-tetrahydrodipicolinate-forming] (R10147), EC 4.3.3.7
   Pyruvate + L-Aspartate 4-semialdehyde <=> H2O + (2S,4S)-4-Hydroxy-2,3,4,5-tetrahydrodipicolinate  (system)
   Genes: BP1570 or BP3687 or BP2654 or BP0644

4. (S)-4-hydroxymandelate:oxygen 1-oxidoreductase (R06633), EC 1.1.3.46
   Oxygen + (S)-4-Hydroxymandelate <=> Hydrogen peroxide + 4-Hydroxyphenylglyoxylate  (system)
   Genes: BP0484

Genes: BP2509, BP0484, BP1570, BP3687, BP2654, BP0644